Purine catabolism in Vibrio fluvialis I21563
Subsystem of AGORA2 Vibrio fluvialis I21563, a genome-scale metabolic model of Vibrio fluvialis I21563, version 2.01. It holds 12 reactions and 16 genes.

1. 5aizc decarboxylase (5AIZCDC), EC 4.1.1.21
   5-amino-1-(5-phospho-D-ribosyl)imidazole-4-carboxylate + H+ -> 5-amino-1-(5-phospho-D-ribosyl)imidazole + CO2  (cytosol)
   Genes: ((g.210315.CDS.975) and (g.210315.CDS.1063)) or ((g.210315.CDS.1063)) or ((g.210315.CDS.975))

2. Adenosine Deaminase (ADA), EC 3.5.4.4
   Adenosine + H2O + H+ -> Inosine + Ammonium  (cytosol)
   Genes: g.210315.CDS.3997 or g.210315.CDS.951

3. Purine-Nucleoside Phosphorylase (Inosine) (PUNP5), EC 2.4.2.1, 2.4.2.15
   Inosine + phosphate <-> Hypoxanthine + alpha-D-Ribose 1-phosphate  (cytosol)
   Genes: g.210315.CDS.930 or g.210315.CDS.1230

4. Purine-Nucleoside Phosphorylase (Deoxyinosine) (PUNP6), EC 2.4.2.1, 2.4.2.4
   Deoxyinosine + phosphate <-> 2-Deoxy-D-ribose 1-phosphate + Hypoxanthine  (cytosol)
   Genes: g.210315.CDS.1230 or g.210315.CDS.930

5. Purine-Nucleoside Phosphorylase (Deoxyadenosine) (PUNP2), EC 2.4.2.1
   2-deoxyadenosine + phosphate <-> 2-Deoxy-D-ribose 1-phosphate + Adenine  (cytosol)
   Genes: g.210315.CDS.1230 or g.210315.CDS.930

6. Purine-Nucleoside Phosphorylase (Deoxyguanosine) (PUNP4), EC 2.4.2.1, 2.4.2.4
   Deoxyguanosine + phosphate <-> 2-Deoxy-D-ribose 1-phosphate + Guanine  (cytosol)
   Genes: g.210315.CDS.1230 or g.210315.CDS.930

7. Guanine Deaminase (GUAD), EC 3.5.4.3
   Guanine + H2O + H+ -> Ammonium + Xanthine  (cytosol)
   Genes: ((g.210315.CDS.2552 or g.210315.CDS.1018)) or ((g.210315.CDS.951 or g.210315.CDS.3997))

8. xanthine phosphoribosyltransferase (XPPT), EC 2.4.2.22, 2.4.2.8
   5-Phospho-alpha-D-ribose 1-diphosphate + Xanthine -> Diphosphate + Xanthosine 5-phosphate  (cytosol)
   Genes: ((g.210315.CDS.3754 or g.210315.CDS.1039)) or ((g.210315.CDS.2571))

9. Xanthine:NAD+ Oxidoreductase (r0502), EC 1.17.1.4
   H2O + NAD+ + Xanthine -> H+ + NADH + Urate  (cytosol)
   Genes: ((g.210315.CDS.1360)) or ((g.210315.CDS.1552))

10. urate[c]:oxygen oxidoreductase (URAOX), EC 1.7.3.3
   H2O + O2 + Urate -> 5-Hydroxyisourate + Hydrogen peroxide  (cytosol)
   Genes: g.210315.CDS.1793

11. Purine-Nucleoside Phosphorylase (Guanosine) (PUNP3), EC 2.4.2.1, 2.4.2.15
   Guanosine + phosphate <-> Guanine + alpha-D-Ribose 1-phosphate  (cytosol)
   Genes: g.210315.CDS.930 or g.210315.CDS.1230

12. 5-Nucleotidase (IMP) (NTD11), EC 3.1.3.5, 3.1.3.99
   H2O + IMP -> Inosine + phosphate  (cytosol)
   Genes: g.210315.CDS.1564 or g.210315.CDS.3146

Genes: g.210315.CDS.975, g.210315.CDS.1063, g.210315.CDS.3997, g.210315.CDS.951, g.210315.CDS.2552, g.210315.CDS.1018, g.210315.CDS.1564, g.210315.CDS.3146, g.210315.CDS.1230, g.210315.CDS.930, g.210315.CDS.1793, g.210315.CDS.3754, g.210315.CDS.1039, g.210315.CDS.2571, g.210315.CDS.1360, g.210315.CDS.1552